Aminoacyl-tRNA biosynthesis in Bifidobacterium breve (strain ACS-071-V-Sch8b)
Subsystem of Path2Models BMID000000141922, a genome-scale metabolic model of Bifidobacterium breve (strain ACS-071-V-Sch8b). It holds 22 reactions and 24 genes.
The model assigns no subsystems; reactions are grouped by the KEGG pathway of their KEGG reaction, so a group may be only a fragment of its pathway. Arrows are two-way because the pipeline did not curate directions.

- (6S)-5,6,7,8-tetrahydrofolate + N-formylmethionyl-tRNA(fMet) ⇌ 10-formyltetrahydrofolate(2-) + Met-tRNA(Met) in the intracellular. 10-Formyltetrahydrofolate:L-methionyl-tRNA N-formyltransferase (EC 2.1.2.9), encoded by HMPREF9228_0475.
- H(+) + diphosphate(3-) + AMP + Met-tRNA(Met) ⇌ ATP + L-methionine zwitterion + tRNA(Met) in the intracellular. L-Methionine:tRNAMet ligase (AMP-forming) (EC 6.1.1.10), encoded by HMPREF9228_1921.
- H(+) + ATP + L-cysteine zwitterion + tRNA(Cys) ⇌ diphosphate(3-) + AMP + L-cysteinyl-tRNA(Cys) in the intracellular. L-Cysteine:tRNA(Cys) ligase (AMP-forming) (EC 6.1.1.16), encoded by HMPREF9228_0398.
- ATP + L-glutamate + tRNA(Glu) ⇌ diphosphate(3-) + AMP + L-glutamyl-tRNA(Glu) in the intracellular. L-glutamate:tRNA(Glu) ligase (AMP-forming) (EC 6.1.1.17, 6.1.1.24), encoded by HMPREF9228_0208 or HMPREF9228_1861.
- H2O + ATP + L-glutamine zwitterion + L-glutamyl-tRNA(Glu) ⇌ 2 H(+) + ADP + L-glutamate + Gln-tRNA(Gln) + phosphate in the intracellular. Glu-tRNA(Gln):L-glutamine amido-ligase(ADP-forming) (EC 6.3.5.7), encoded by HMPREF9228_0294 or HMPREF9228_0295 or HMPREF9228_0296.
- H2O + ATP + L-glutamine zwitterion + L-aspartyl-tRNA(Asn) ⇌ 2 H(+) + ADP + L-glutamate + Asn-tRNA(Asn) + phosphate in the intracellular. Asp-tRNA(Asn):L-glutamine amido-ligase (ADP-forming) (EC 6.3.5.6), encoded by HMPREF9228_0294 or HMPREF9228_0295 or HMPREF9228_0296.
- H(+) + diphosphate(3-) + AMP + L-isoleucyl-tRNA(Ile) ⇌ L-isoleucine zwitterion + ATP + tRNA(Ile) in the intracellular. L-Isoleucine:tRNA(Ile) ligase (AMP-forming) (EC 6.1.1.5), encoded by HMPREF9228_1453.
- H(+) + diphosphate(3-) + AMP + L-histidyl-tRNA(His) ⇌ L-histidine zwitterion + ATP + tRNA(His) in the intracellular. L-Histidine:tRNA(His) ligase (AMP-forming) (EC 6.1.1.21), encoded by HMPREF9228_0520.
- H(+) + diphosphate(3-) + AMP + L-phenylalanyl-tRNA(Phe) ⇌ ATP + tRNA(Phe) + L-phenylalanine in the intracellular. L-Phenylalanine:tRNA(Ala) ligase (AMP-forming) (EC 6.1.1.20), encoded by HMPREF9228_1185 or HMPREF9228_1186.
- 2 H(+) + diphosphate(3-) + AMP + Arg-tRNA(Arg) ⇌ ATP + L-argininium(1+) + tRNA(Arg) in the intracellular. L-Arginine:tRNA(Arg) ligase (AMP-forming) (EC 6.1.1.19), encoded by HMPREF9228_1835.
- H(+) + diphosphate(3-) + AMP + glycyl-tRNA(Gly) ⇌ glycine + ATP + tRNA(Gly) in the intracellular. glycine:tRNA(Gly) ligase (AMP-forming) (EC 6.1.1.14), encoded by HMPREF9228_0560.
- ATP + L-aspartate(1-) + tRNA(Asp) ⇌ diphosphate(3-) + AMP + L-aspartyl-tRNA(Asn) in the intracellular. L-Aspartate:tRNA(Asp) ligase (AMP-forming) (EC 6.1.1.12, 6.1.1.23), encoded by HMPREF9228_0521.
- H(+) + diphosphate(3-) + AMP + L-seryl-tRNA(Ser) ⇌ ATP + L-serine + tRNA(Ser) in the intracellular. L-Serine:tRNA(Ser) ligase (AMP-forming) (EC 6.1.1.11), encoded by HMPREF9228_1644.
- H(+) + ATP + L-serine + tRNA(Sec) ⇌ diphosphate(3-) + AMP + L-seryl-tRNA(Sec) in the intracellular. L-serine:tRNASec ligase (AMP-forming) (EC 6.1.1.11), encoded by HMPREF9228_1644.
- H(+) + diphosphate(3-) + AMP + L-valyl-tRNA(Val) ⇌ L-valine zwitterion + ATP + tRNA(Val) in the intracellular. L-Valine:tRNAVal ligase (AMP-forming) (EC 6.1.1.9), encoded by HMPREF9228_0311.
- H(+) + diphosphate(3-) + AMP + Ala-tRNA(Ala) ⇌ ATP + L-alanine zwitterion + tRNA(Ala) in the intracellular. L-Alanine:tRNA(Ala) ligase (AMP-forming) (EC 6.1.1.7), encoded by HMPREF9228_0964.
- H(+) + ATP + L-lysinium(1+) + MNXM95609 ⇌ diphosphate(3-) + AMP + L-lysyl-tRNA(Lys) in the intracellular. L-Lysine:tRNALys ligase (AMP-forming) (EC 6.1.1.6), encoded by HMPREF9228_1626.
- H(+) + diphosphate(3-) + AMP + Leu-tRNA(Leu) ⇌ L-leucine zwitterion + ATP + tRNA(Leu) in the intracellular. L-Leucine:tRNA(Leu) ligase (AMP-forming) (EC 6.1.1.4), encoded by HMPREF9228_0744.
- H(+) + diphosphate(3-) + AMP + L-threonyl-tRNA(Thr) ⇌ L-threonine zwitterion + ATP + tRNA(Thr) in the intracellular. L-Threonine:tRNA(Thr) ligase (AMP-forming) (EC 6.1.1.3), encoded by HMPREF9228_0848.
- H(+) + diphosphate(3-) + AMP + L-tryptophyl-tRNA(Trp) ⇌ ATP + tRNA(Trp) + L-tryptophan zwitterion in the intracellular. L-Tryptophan -tRNA(Trp) ligase (AMP-forming) (EC 6.1.1.2), encoded by HMPREF9228_0050.
- H(+) + diphosphate(3-) + AMP + L-tyrosyl-tRNA(Tyr) ⇌ ATP + L-tyrosine zwitterion + tRNA(Tyr) in the intracellular. L-Tyrosine:tRNA(Tyr) ligase (AMP-forming) (EC 6.1.1.1), encoded by HMPREF9228_1161.
- H(+) + diphosphate(3-) + AMP + L-prolyl-tRNA(Pro) ⇌ L-proline + ATP + tRNA(Pro) in the intracellular. L-proline:tRNA(Pro) ligase (AMP-forming) (EC 6.1.1.15), encoded by HMPREF9228_1513.

Genes: HMPREF9228_0475, HMPREF9228_0208, HMPREF9228_1861, HMPREF9228_1453, HMPREF9228_0520, HMPREF9228_1185, HMPREF9228_1186, HMPREF9228_1835, HMPREF9228_0398, HMPREF9228_0560, HMPREF9228_0521, HMPREF9228_1644, HMPREF9228_1921, HMPREF9228_0311, HMPREF9228_0964, HMPREF9228_1626, HMPREF9228_0744, HMPREF9228_0848, HMPREF9228_0050, HMPREF9228_1161, HMPREF9228_1513, HMPREF9228_0294, HMPREF9228_0295, HMPREF9228_0296